Model Exported from COBRA Toolbox (hongzhonglu/yeast_GEM_multi_omics_analysis): Starch and sucrose metabolism
Organism: Saccharomyces cerevisiae S288C
8 reactions and 21 genes.

- UDP-D-glucose → (1->3)-beta-D-glucan + H+ + UDP in the cytoplasm. 1,3-beta-glucan synthase, encoded by (RHO1 and FKS1) or (RHO1 and GSC2) or (RHO1 and FKS3). MetaNetX ID curated (PR #220)
- UDP-D-glucose → (1->6)-beta-D-glucan + H+ + UDP in the cytoplasm. 1,6-beta-glucan synthase, encoded by SKN1 or KRE6.
- H2O + trehalose → 2 D-glucose in the cytoplasm. alpha,alpha-trehalase, encoded by ATH1 or NTH2.
- D-glucose 6-phosphate + UDP-D-glucose → alpha,alpha-trehalose 6-phosphate + H+ + UDP in the cytoplasm. alpha,alpha-trehalose-phosphate synthase (UDP-forming), encoded by (TPS1 and TPS2 and TSL1) or (TPS1 and TPS2 and TPS3). MetaNetX ID curated (PR #220)
- alpha,alpha-trehalose 6-phosphate + H2O → phosphate + trehalose in the cytoplasm. trehalose-phosphatase, encoded by (TPS1 and TPS2 and TSL1) or (TPS1 and TPS2 and TPS3).
- (1->3)-beta-D-glucan + H2O → D-glucose in the cytoplasm. exo-1,3-beta-glucan glucohydrase, encoded by EXG2 or BGL2 or EXG1 or DSE4 or SPR1.
- UDP-D-glucose → glycogen + H+ + UDP in the cytoplasm. glycogen (starch) synthase, encoded by (GSY1 and GLG2) or (GSY1 and GLG1) or (GLG2 and GSY2) or (GLG1 and GSY2). MetaNetX ID curated (PR #220) | model.S(610,399) curated (PR #222)
- H2O + 6-O-alpha-D-glucopyranosyl-D-fructofuranose → D-fructose + D-glucose in the cytoplasm. alpha-glucosidase, no gene assigned.

Genes: RHO1, FKS1, GSC2, FKS3, SKN1, KRE6, ATH1, NTH2, TPS1, TPS2, TSL1, TPS3, EXG2, BGL2, EXG1, DSE4, SPR1, GSY1, GLG2, GLG1, GSY2